Arachidonic acid metabolism in Yarrowia lipolytica (strain CLIB 122 / E 150)
Subsystem of Path2Models BMID000000140996, a genome-scale metabolic model of Yarrowia lipolytica (strain CLIB 122 / E 150). It holds 9 reactions and 6 genes.
The model assigns no subsystems; reactions are grouped by the KEGG pathway of their KEGG reaction, so a group may be only a fragment of its pathway. Arrows are two-way because the pipeline did not curate directions.

1. 5,6-EET hydrolase (MNXR42563_i), EC 3.3.2.10
   H2O + 5,6-EET <-> 5,6-DHET  (intracellular)
   Genes: YALI0E19899g

2. 8,9-EET hydrolase (MNXR42562_i), EC 3.3.2.10
   H2O + 8,9-EET <-> 8,9-DHET  (intracellular)
   Genes: YALI0E19899g

3. 11,12-EET hydrolase (MNXR42561_i), EC 3.3.2.10
   H2O + 11,12-EET <-> 11,12-DHET  (intracellular)
   Genes: YALI0E19899g

4. 14,15-EET hydrolase (MNXR42560_i), EC 3.3.2.10
   H2O + 14,15-EET <-> 14,15-DHET  (intracellular)
   Genes: YALI0E19899g

5. Glutathione: 15-HPETE oxidoreductase (MNXR17089_i), EC 1.11.1.9
   15(S)-HPETE(1-) + 2 glutathione <-> glutathione disulfide(2-) + H2O + 15(S)-HETE(1-)  (intracellular)
   Genes: YALI0E02310g

6. Glutathione: 5-HPETE oxidoreductase (MNXR60350_i), EC 1.11.1.9
   2 glutathione + 5(S)-HPTE <-> glutathione disulfide(2-) + H2O + 5-hydroxy-6E,8Z,11Z,14Z-icosatetraenoate  (intracellular)
   Genes: YALI0E02310g

7. Phosphatidylcholine 2-acylhydrolase (MNXR48431_i), EC 3.1.1.4
   arachidonate + 1-acylglycerophosphocholine <-> a 1,2-diacyl-sn-glycero-3-phosphocholine + H2O  (intracellular)
   Genes: YALI0F10010g

8. (7E,9E,11Z,14Z)-(5S,6S)-5,6-Epoxyicosa-7,9,11,14-tetraenoate hydrolase (MNXR3340_i), EC 3.3.2.6
   H2O + leukotriene A4(1-) <-> leukotriene B4(1-)  (intracellular)
   Genes: YALI0F00396g

9. (5-Glutamyl)-peptide:amino-acid 5-glutamyltransferase (MNXR59551_i), EC 2.3.2.2
   H(+) + an L-amino acid + leukotriene C4 <-> 5-L-glutamyl amino acid + leukotriene D4  (intracellular)
   Genes: YALI0C11363g or YALI0C20669g

Genes: YALI0E19899g, YALI0E02310g, YALI0F10010g, YALI0F00396g, YALI0C11363g, YALI0C20669g